Carnitine shuttle (peroxisomal) in Homo sapiens
Subsystem of blankName (saracardoso/Metabolic_Models), a genome-scale metabolic model of Homo sapiens. It holds 8 reactions and 7 genes.

1. MAR03027
   L-carnitine [cytosol] + malonyl-carnitin [peroxisome] -> L-carnitine [peroxisome] + malonyl-carnitin [cytosol]
   Evidence: PMID 14598172, 18406340, 6361812, 8132483, 1735445, 1988962, 2351134, 2355017, 7892212 Closed in the default model.

2. MAR03029
   L-carnitine [cytosol] + O-acetylcarnitine [peroxisome] <-> L-carnitine [peroxisome] + O-acetylcarnitine [cytosol]
   Genes: CRAT
   Evidence: PMID 14598172, 1735445, 18406340, 1988962, 2351134, 2355017, 6361812, 7892212, 8132483

3. MAR03030, EC 2.3.1.7
   CoA + O-acetylcarnitine <-> acetyl-CoA + L-carnitine  (peroxisome)
   Genes: CRAT
   Evidence: PMID 2351134, 12562770, 14598172, 2351134, 6361812, 8132483

4. MAR03033
   L-carnitine [cytosol] + L-octanoylcarnitine [peroxisome] <-> L-carnitine [peroxisome] + L-octanoylcarnitine [cytosol]
   Genes: SLC25A20 or SLC25A29
   Evidence: PMID 14598172, 18406340, 6361812, 8132483, 1735445, 1988962, 2351134, 2355017, 7892212

5. MAR03034, EC 2.3.1.137
   CoA + L-octanoylcarnitine <-> L-carnitine + octanoyl-CoA  (peroxisome)
   Genes: CROT
   Evidence: PMID 1735445, 1988962, 2355017, 6361812, 7892212

6. MAR03035
   L-carnitine [cytosol] + O-propanoylcarnitine [peroxisome] <-> L-carnitine [peroxisome] + O-propanoylcarnitine [cytosol]
   Genes: SLC25A20 or SLC25A29

7. MAR03037, EC 2.3.1.137
   CoA + O-propanoylcarnitine <-> L-carnitine + propanoyl-CoA  (peroxisome)
   Genes: CRAT
   Evidence: PMID 2351134, 12562770

8. MAR03028, EC 2.3.1.21
   CoA + malonyl-carnitin -> L-carnitine + malonyl-CoA  (peroxisome)
   Genes: CPT1A or CPT1C or CPT1B
   Evidence: PMID 1735445, 1988962, 2355017, 6361812, 7892212 Closed in the default model.